One subsystem of 2702.332 (emmamglass/bacterialvaginosis_interactions), a genome-scale metabolic model of Gardnerella vaginalis: 3 reactions and 2 genes.
The model file names no subsystems; reactions are grouped by the subsystem or pathway that their identifiers have in BiGG, VMH, KEGG or MetaCyc, so a group may be only a fragment of its pathway.
Gene identifiers with a prefix, such as gva:HMPREF0424_0623, appear to be sequence matches in KEGG and can belong to other species.

1. Acetate Kinase (Ec:2.7.2.1), EC 2.7.2.15
   ATP + Acetate <-> ADP + Acetylphosphate  (cytosol)
   Genes: gva:HMPREF0424_0623

2. Acetyl-Coa:Phosphate Acetyltransferase, EC 2.3.1.8
   Phosphate + Acetyl-CoA <-> CoA + Acetylphosphate  (cytosol)
   Genes: gva:HMPREF0424_0624

3. Cysteamine:oxygen oxidoreductase, EC 1.13.11.19
   Cysteamine + O2 <-> Hypotaurine + H+  (cytosol)

Genes: gva:HMPREF0424_0623, gva:HMPREF0424_0624

Subsystem: Taurine and hypotaurine metabolism